TCA cycle VII (acetate-producers) in an organism or community that the file does not name
Subsystem of metaCycRxns (SysBioChalmers/RAVEN), a genome-scale metabolic model of an organism or community that the file does not name. It holds 9 reactions.

1. (S)-Malate hydro-lyase (FUMHYDR-RXN), EC 4.2.1.2
   L-Malate ⇌ Fumarate + H2O

2. Malate dehydrogenase (ubiquinone 8 as acceptor) (MALATE-DEHYDROGENASE-ACCEPTOR-RXN), EC 1.1.5.4
   ETR-Quinones + L-Malate → ETR-Quinols + Oxaloacetate

3. Citrate oxaloacetate-lyase ((pro-3S)-CH2COO- -> acetyl-CoA) (CITSYN-RXN), EC 2.3.3.16, 2.3.3.1
   Acetyl-CoA + Oxaloacetate + H2O → Citrate + CoA + H+

4. citrate hydro-lyase (ACONITATEDEHYDR-RXN)
   Citrate ⇌ cis-Aconitate + H2O

5. cis-aconitate hydratase (ACONITATEHYDR-RXN)
   cis-Aconitate + H2O ⇌ D-threo-Isocitric acid

6. IDH (ambiguous) (ISOCITDEH-RXN), EC 1.1.1.42
   NADP + D-threo-Isocitric acid ⇌ 2-Oxoglutarate + CO2 + NADPH

7. 2-oxoglutarate dehydrogenase complex (2OXOGLUTARATEDEH-RXN)
   2-Oxoglutarate + CoA + NAD → CO2 + NADH + Succinyl-CoA

8. RXN-8807, EC 2.8.3.18
   Acetate + Succinyl-CoA ⇌ Acetyl-CoA + Succinate

9. RXN-14971, EC 1.3.5.1
   ETR-Quinones + Succinate → ETR-Quinols + Fumarate